One subsystem of Lactobacillus rhamnosus LOCK908 (Tjmoutinho/Lactobacillus), a genome-scale metabolic model of Lacticaseibacillus rhamnosus: 8 reactions and 9 genes.
The model file names no subsystems; reactions are grouped by the subsystem or pathway that their identifiers have in BiGG, VMH, KEGG or MetaCyc, so a group may be only a fragment of its pathway.

- Glucose-1-phosphate + TTP <=> PPi + dTDPglucose in the cytosol. dTTP:alpha-D-glucose-1-phosphate thymidylyltransferase (EC 2.7.7.24), encoded by 1318634_._3_._peg_._2058.
- dTDPglucose => H2O + dTDP-4-oxo-6-deoxy-D-glucose in the cytosol. dTDPglucose 4,6-hydro-lyase (EC 4.2.1.46), encoded by 1318634_._3_._peg_._2056.
- dTDP-4-oxo-6-deoxy-D-glucose <=> dTDP-4-oxo-L-rhamnose in the cytosol. dTDP-4-dehydro-6-deoxy-D-glucose 3,5-epimerase (EC 5.1.3.13), encoded by 1318634_._3_._peg_._103 or 1318634_._3_._peg_._2057.
- NADP + dTDP-rhamnose <=> NADPH + H+ + dTDP-4-oxo-L-rhamnose in the cytosol. dTDP-6-deoxy-L-mannose:NADP+ 4-oxidoreductase (EC 1.1.1.133), encoded by 1318634_._3_._peg_._2055 or 1318634_._3_._peg_._2055.
- H2O + Inositol 3-phosphate => Phosphate + L-Inositol in the cytosol. 1D-myo-Inositol 3-phosphate phosphohydrolase (EC 3.1.3.25), encoded by 1318634_._3_._peg_._1338.
- NAD + L-Inositol <=> NADH + H+ + 2-Inosose in the cytosol. myo-Inositol:NAD+ 2-oxidoreductase (EC 1.1.1.18), encoded by 1318634_._3_._peg_._267.
- ATP + Streptomycin <=> ADP + Streptomycin 6-phosphate in the cytosol. ATP:streptomycin 6-phosphotransferase (EC 2.7.1.72), encoded by 1318634_._3_._peg_._1235.
- ATP + D-Glucose <=> ADP + H+ + D-glucose-6-phosphate in the cytosol. ATP:D-glucose 6-phosphotransferase (EC 2.7.1.1, 2.7.1.2), encoded by 1318634_._3_._peg_._1701.

Subsystem: Streptomycin biosynthesis